Stanieria-Cyanosphaera (paromita98/RECONSTRUCTION-OF-GENOME-SCALE-METABOLIC-MODEL): salicin biosynthesis
Organism: Stanieria cyanosphaera
8 reactions and 3 genes.

1. 4-hydroxybenzaldehyde:NAD+ oxidoreductase, EC 1.2.1.28
   H2O + NAD + p-Hydroxybenzaldehyde ⇌ 2 H+ + NADH + 4-Hydroxybenzoate  (cytosol)
   Genes: NC_019748_1_2866411_2867820
   KEGG R01293; MetaNetX MNXR105209

2. Benzaldehyde:NAD+ oxidoreductase, EC 1.2.1.28
   H2O + NAD + Benzaldehyde ⇌ 2 H+ + NADH + Benzoate  (cytosol)
   Genes: NC_019748_1_2866411_2867820
   KEGG R01419, R01486; MetaNetX MNXR96365

3. Phenylethylalcohol:NAD+ oxidoreductase, EC 1.1.1.1
   NAD + 2-phenylethanol ⇌ H+ + NADH + alpha-Tolualdehyde  (cytosol)
   Genes: NC_019748_1_3754520_3757081 or NC_019748_1_3991164_3990058
   KEGG R02611; MetaNetX MNXR95722

4. 4-Hydroxyphenylethanol:NAD+ oxidoreductase, EC 1.1.1.1
   NAD + Tyrosol ⇌ H+ + NADH + 4-Hydroxyphenylacetaldehyde  (cytosol)
   Genes: NC_019748_1_3754520_3757081 or NC_019748_1_3991164_3990058
   KEGG R04304; MetaNetX MNXR108795

5. p-Methylbenzaldehyde:NADP+ oxidoreductase, EC 1.2.1.28
   H2O + NADP + p-Tolualdehyde ⇌ 2 H+ + NADPH + Toluate  (cytosol)
   Genes: NC_019748_1_2866411_2867820
   KEGG R05289; MetaNetX MNXR109459

6. rxn03934, EC 1.2.1.28
   H2O + NADP + o-Tolualdehyde ⇌ 2 H+ + NADPH + o-Toluate  (cytosol)
   Genes: NC_019748_1_2866411_2867820
   KEGG R05663; MetaNetX MNXR109745

7. rxn03935, EC 1.2.1.28
   H2O + NADP + m-Tolualdehyde ⇌ 2 H+ + NADPH + m-toluate  (cytosol)
   Genes: NC_019748_1_2866411_2867820
   KEGG R05664; MetaNetX MNXR109746

8. 3-hydroxybenzaldehyde:NAD+ oxidoreductase, EC 1.2.1.28
   H2O + NAD + 3-Hydroxybenzaldehyde ⇌ 2 H+ + NADH + 3-Hydroxybenzoate  (cytosol)
   Genes: NC_019748_1_2866411_2867820
   KEGG R07667; MetaNetX MNXR111262

Genes: NC_019748_1_2866411_2867820, NC_019748_1_3754520_3757081, NC_019748_1_3991164_3990058